Biosynthesis of secondary metabolites - Helicobacter pylori 908 (part 1 of 2)
KEGG pathway hpi01110
Organism: Helicobacter pylori 908 (Prokaryotes > Bacteria > Campylobacterota > Helicobacter)
Derived from the reference map by orthology, which does not show that the pathway is active here.
Class: Pathway map

[Heme biosynthesis, plants and bacteria, glutamate => heme (module M00121, complete in this genome)]
(1) L-Glutamate <=> L-Glutamyl-tRNA(Glu). tRNA(Glu) + L-Glutamate + ATP <=> L-Glutamyl-tRNA(Glu) + Diphosphate + AMP (R05578, EC 6.1.1.17, 6.1.1.24). Catalysed by glutamyl-tRNA synthetase: gltX (hp908_0470), hp908_0656.
(2) L-Glutamyl-tRNA(Glu) <=> (S)-4-Amino-5-oxopentanoate. L-Glutamyl-tRNA(Glu) + NADPH + H+ <=> (S)-4-Amino-5-oxopentanoate + tRNA(Glu) + NADP+ (R04109, EC 1.2.1.70). Catalysed by glutamyl-tRNA reductase: hemA (hp908_0252).
(3) (S)-4-Amino-5-oxopentanoate <=> 5-Aminolevulinate. 5-Aminolevulinate <=> (S)-4-Amino-5-oxopentanoate (R02272, EC 5.4.3.8). Catalysed by glutamate-1-semialdehyde 2,1-aminomutase: hemL (hp908_0321).
(4) 5-Aminolevulinate <=> Porphobilinogen. 2 5-Aminolevulinate <=> Porphobilinogen + 2 H2O (R00036, EC 4.2.1.24). Catalysed by porphobilinogen synthase: hemB (hp908_0172).
(5) Porphobilinogen <=> Hydroxymethylbilane. 4 Porphobilinogen + H2O <=> Hydroxymethylbilane + 4 Ammonia (R00084, EC 2.5.1.61). Catalysed by hydroxymethylbilane synthase: hemC (hp908_0250).
(6) Hydroxymethylbilane <=> Uroporphyrinogen III. Hydroxymethylbilane <=> Uroporphyrinogen III + H2O (R03165, EC 4.2.1.75). Catalysed by uroporphyrinogen-III synthase: hemD (hp908_1224).
(7) Uroporphyrinogen III <=> Coproporphyrinogen III. Uroporphyrinogen III <=> Coproporphyrinogen III + 4 CO2 (R03197, EC 4.1.1.37). Catalysed by uroporphyrinogen decarboxylase: hemE (hp908_0615).
(8) Coproporphyrinogen III <=> Protoporphyrinogen IX. Coproporphyrinogen III + 2 S-Adenosyl-L-methionine <=> Protoporphyrinogen IX + 2 CO2 + 2 L-Methionine + 2 5'-Deoxyadenosine (R06895, EC 1.3.98.3). Catalysed by oxygen-independent coproporphyrinogen III oxidase: hemN_2 (hp908_0678).
(9) Protoporphyrinogen IX => Protoporphyrin. Protoporphyrinogen IX + 3 Acceptor <=> Protoporphyrin + 3 Reduced acceptor (R12605, EC 1.3.99.-). Catalysed by protoporphyrinogen IX oxidase: hp908_1469.
(10) Protoporphyrin <=> Heme. Protoporphyrin + Fe2+ <=> Heme + 2 H+ (R00310, EC 4.98.1.1). Catalysed by protoporphyrin/coproporphyrin ferrochelatase: hemH (hp908_1071).

[Shikimate pathway, phosphoenolpyruvate + erythrose-4P => chorismate (module M00022, complete in this genome)]
(1) Phosphoenolpyruvate + D-Erythrose 4-phosphate <=> 2-Dehydro-3-deoxy-D-arabino-heptonate 7-phosphate. Phosphoenolpyruvate + D-Erythrose 4-phosphate + H2O <=> 2-Dehydro-3-deoxy-D-arabino-heptonate 7-phosphate + Orthophosphate (R01826, EC 2.5.1.54). Catalysed by 3-deoxy-7-phosphoheptulonate synthase: hp908_0143.
(2) 2-Dehydro-3-deoxy-D-arabino-heptonate 7-phosphate <=> 3-Dehydroquinate. 2-Dehydro-3-deoxy-D-arabino-heptonate 7-phosphate <=> 3-Dehydroquinate + Orthophosphate (R03083, EC 4.2.3.4). Catalysed by 3-dehydroquinate synthase: aroB (hp908_0297).
(3) 3-Dehydroquinate <=> 3-Dehydroshikimate. 3-Dehydroquinate <=> 3-Dehydroshikimate + H2O (R03084, EC 4.2.1.10). Catalysed by 3-dehydroquinate dehydratase II: aroD (hp908_0426).
(4) 3-Dehydroshikimate <=> Shikimate. Shikimate + NADP+ <=> 3-Dehydroshikimate + NADPH + H+ (R02413, EC 1.1.1.25). Catalysed by shikimate dehydrogenase: aroE (hp908_1248).
(5) Shikimate <=> Shikimate 3-phosphate. ATP + Shikimate <=> ADP + Shikimate 3-phosphate (R02412, EC 2.7.1.71). Catalysed by shikimate kinase: aroK (hp908_0166).
(6) Shikimate 3-phosphate <=> 5-O-(1-Carboxyvinyl)-3-phosphoshikimate. Phosphoenolpyruvate + Shikimate 3-phosphate <=> Orthophosphate + 5-O-(1-Carboxyvinyl)-3-phosphoshikimate (R03460, EC 2.5.1.19). Catalysed by 3-phosphoshikimate 1-carboxyvinyltransferase: hp908_1042.
(7) 5-O-(1-Carboxyvinyl)-3-phosphoshikimate <=> Chorismate. 5-O-(1-Carboxyvinyl)-3-phosphoshikimate <=> Chorismate + Orthophosphate (R01714, EC 4.2.3.5). Catalysed by chorismate synthase: aroC (hp908_0676).

[Tryptophan biosynthesis, chorismate => tryptophan (module M00023, complete in this genome)]
(1) Chorismate <=> Anthranilate. Chorismate + Ammonia <=> Anthranilate + Pyruvate + H2O (R00985, EC 4.1.3.27). Catalysed by anthranilate synthase component I: trpE (hp908_1282); anthranilate synthase component II: trpG (hp908_1281). Alternatively: Chorismate + L-Glutamine <=> Anthranilate + Pyruvate + L-Glutamate (R00986, EC 4.1.3.27). Catalysed by anthranilate synthase component I: trpE; anthranilate synthase component II: trpG.
(2) Anthranilate <=> N-(5-Phospho-D-ribosyl)anthranilate. N-(5-Phospho-D-ribosyl)anthranilate + Diphosphate <=> Anthranilate + 5-Phospho-alpha-D-ribose 1-diphosphate (R01073, EC 2.4.2.18). Catalysed by anthranilate phosphoribosyltransferase: trpD (hp908_1280).
(3) N-(5-Phospho-D-ribosyl)anthranilate <=> 1-(2-Carboxyphenylamino)-1-deoxy-D-ribulose 5-phosphate (R03509, EC 5.3.1.24). Catalysed by indole-3-glycerol phosphate synthase / phosphoribosylanthranilate isomerase: trpC (hp908_1279).
(4) 1-(2-Carboxyphenylamino)-1-deoxy-D-ribulose 5-phosphate <=> Indoleglycerol phosphate. 1-(2-Carboxyphenylamino)-1-deoxy-D-ribulose 5-phosphate <=> Indoleglycerol phosphate + CO2 + H2O (R03508, EC 4.1.1.48). Catalysed by indole-3-glycerol phosphate synthase: hp908_0290; indole-3-glycerol phosphate synthase / phosphoribosylanthranilate isomerase: trpC.
(5) Indoleglycerol phosphate <=> L-Tryptophan. L-Serine + Indoleglycerol phosphate <=> L-Tryptophan + D-Glyceraldehyde 3-phosphate + H2O (R02722, EC 4.2.1.20). Catalysed by tryptophan synthase alpha chain: trpA (hp908_1277); tryptophan synthase beta chain: trpB (hp908_1278).

[Threonine biosynthesis, aspartate => homoserine => threonine (module M00018, complete in this genome)]
(1) L-Aspartate <=> 4-Phospho-L-aspartate. ATP + L-Aspartate <=> ADP + 4-Phospho-L-aspartate (R00480, EC 2.7.2.4). Catalysed by aspartate kinase: lysC (hp908_1229).
(2) 4-Phospho-L-aspartate <=> L-Aspartate 4-semialdehyde. L-Aspartate 4-semialdehyde + Orthophosphate + NADP+ <=> 4-Phospho-L-aspartate + NADPH + H+ (R02291, EC 1.2.1.11). Catalysed by aspartate-semialdehyde dehydrogenase: hp908_1192.
(3) L-Aspartate 4-semialdehyde <=> L-Homoserine. L-Homoserine + NAD+ <=> L-Aspartate 4-semialdehyde + NADH + H+ (R01773, EC 1.1.1.3). Catalysed by homoserine dehydrogenase: hom (hp908_0838). Alternatively: L-Homoserine + NADP+ <=> L-Aspartate 4-semialdehyde + NADPH + H+ (R01775, EC 1.1.1.3). Catalysed by homoserine dehydrogenase: hom.
(4) L-Homoserine <=> O-Phospho-L-homoserine. ATP + L-Homoserine <=> ADP + O-Phospho-L-homoserine (R01771, EC 2.7.1.39). Catalysed by homoserine kinase: thrB (hp908_0414).
(5) O-Phospho-L-homoserine <=> L-Threonine. O-Phospho-L-homoserine + H2O <=> L-Threonine + Orthophosphate (R01466, EC 4.2.3.1). Catalysed by threonine synthase: thrC (hp908_0107).

[Cysteine biosynthesis, serine => cysteine (module M00021, complete in this genome)]
(1) L-Serine <=> O-Acetyl-L-serine. L-Serine + Acetyl-CoA <=> O-Acetyl-L-serine + CoA (R00586, EC 2.3.1.30). Catalysed by serine O-acetyltransferase: cysE (hp908_1211).
(2) O-Acetyl-L-serine + Hydrogen sulfide <=> L-Cysteine. O-Acetyl-L-serine + Hydrogen sulfide <=> L-Cysteine + Acetate (R00897, EC 2.5.1.47). Catalysed by cysteine synthase: hp908_0117.

[Riboflavin biosynthesis, plants and bacteria, GTP => riboflavin/FMN/FAD (module M00125, partly present)]
(1) GTP <=> 2,5-Diamino-6-(5-phospho-D-ribosylamino)pyrimidin-4(3H)-one. GTP + 4 H2O <=> Formate + 2,5-Diamino-6-(5-phospho-D-ribosylamino)pyrimidin-4(3H)-one + 2 Orthophosphate (R00425, EC 3.5.4.25). Catalysed by GTP cyclohydrolase II: ribA (hp908_0816); 3,4-dihydroxy 2-butanone 4-phosphate synthase / GTP cyclohydrolase II: ribBA (hp908_0818).
(2) 2,5-Diamino-6-(5-phospho-D-ribosylamino)pyrimidin-4(3H)-one <=> 5-Amino-6-(5'-phosphoribosylamino)uracil. 2,5-Diamino-6-(5-phospho-D-ribosylamino)pyrimidin-4(3H)-one + H2O <=> 5-Amino-6-(5'-phosphoribosylamino)uracil + Ammonia (R03459, EC 3.5.4.26). Catalysed by diaminohydroxyphosphoribosylaminopyrimidine deaminase / 5-amino-6-(5-phosphoribosylamino)uracil reductase: hp908_1491.
(3) 5-Amino-6-(5'-phosphoribosylamino)uracil <=> 5-Amino-6-(5'-phospho-D-ribitylamino)uracil. 5-Amino-6-(5'-phospho-D-ribitylamino)uracil + NADP+ <=> 5-Amino-6-(5'-phosphoribosylamino)uracil + NADPH + H+ (R03458, EC 1.1.1.193). Catalysed by diaminohydroxyphosphoribosylaminopyrimidine deaminase / 5-amino-6-(5-phosphoribosylamino)uracil reductase: hp908_1491.
(4) 5-Amino-6-(5'-phospho-D-ribitylamino)uracil <=> 5-Amino-6-(1-D-ribitylamino)uracil. Reaction R07280. No gene is listed for this step.
(5) New starting compound: D-Ribulose 5-phosphate <=> L-3,4-Dihydroxybutan-2-one 4-phosphate. D-Ribulose 5-phosphate <=> L-3,4-Dihydroxybutan-2-one 4-phosphate + Formate (R07281, EC 4.1.99.12). Catalysed by 3,4-dihydroxy 2-butanone 4-phosphate synthase / GTP cyclohydrolase II: ribBA.
(6) 5-Amino-6-(1-D-ribitylamino)uracil + L-3,4-Dihydroxybutan-2-one 4-phosphate <=> 6,7-Dimethyl-8-(D-ribityl)lumazine. 5-Amino-6-(1-D-ribitylamino)uracil + L-3,4-Dihydroxybutan-2-one 4-phosphate <=> 6,7-Dimethyl-8-(D-ribityl)lumazine + 2 H2O + Orthophosphate (R04457, EC 2.5.1.78). Catalysed by 6,7-dimethyl-8-ribityllumazine synthase: ribH (hp908_0002).
(7) 6,7-Dimethyl-8-(D-ribityl)lumazine <=> Riboflavin. 2 6,7-Dimethyl-8-(D-ribityl)lumazine <=> Riboflavin + 5-Amino-6-(1-D-ribitylamino)uracil (R00066, EC 2.5.1.9). Catalysed by riboflavin synthase: hp908_1591.
(8) Riboflavin <=> FMN. ATP + Riboflavin <=> ADP + FMN (R00549, EC 2.7.1.26). Catalysed by riboflavin kinase / FMN adenylyltransferase: ribF (hp908_0373).
(9) FMN <=> FAD. ATP + FMN <=> Diphosphate + FAD (R00161, EC 2.7.7.2). Catalysed by riboflavin kinase / FMN adenylyltransferase: ribF.

[C5 isoprenoid biosynthesis, non-mevalonate pathway (module M00096, partly present)]
(1) D-Glyceraldehyde 3-phosphate + Pyruvate <=> 1-Deoxy-D-xylulose 5-phosphate. Pyruvate + D-Glyceraldehyde 3-phosphate <=> 1-Deoxy-D-xylulose 5-phosphate + CO2 (R05636, EC 2.2.1.7). Catalysed by 1-deoxy-D-xylulose-5-phosphate synthase: dxs (hp908_0363).
(2) 1-Deoxy-D-xylulose 5-phosphate <=> 2-C-Methyl-D-erythritol 4-phosphate. 2-C-Methyl-D-erythritol 4-phosphate + NADP+ <=> 1-Deoxy-D-xylulose 5-phosphate + NADPH + H+ (R05688, EC 1.1.1.267). Catalysed by 1-deoxy-D-xylulose-5-phosphate reductoisomerase: hp908_0227.
(3) 2-C-Methyl-D-erythritol 4-phosphate <=> 4-(Cytidine 5'-diphospho)-2-C-methyl-D-erythritol. 2-C-Methyl-D-erythritol 4-phosphate + CTP <=> 4-(Cytidine 5'-diphospho)-2-C-methyl-D-erythritol + Diphosphate (R05633, EC 2.7.7.60). Catalysed by 2-C-methyl-D-erythritol 4-phosphate cytidylyltransferase / 2-C-methyl-D-erythritol 2,4-cyclodiphosphate synthase: ispDF (hp908_0444).
(4) 4-(Cytidine 5'-diphospho)-2-C-methyl-D-erythritol <=> 2-Phospho-4-(cytidine 5'-diphospho)-2-C-methyl-D-erythritol. 4-(Cytidine 5'-diphospho)-2-C-methyl-D-erythritol + ATP <=> 2-Phospho-4-(cytidine 5'-diphospho)-2-C-methyl-D-erythritol + ADP (R05634, EC 2.7.1.148). Catalysed by 4-diphosphocytidyl-2-C-methyl-D-erythritol kinase: hp908_1423.
(5) 2-Phospho-4-(cytidine 5'-diphospho)-2-C-methyl-D-erythritol <=> 2-C-Methyl-D-erythritol 2,4-cyclodiphosphate. 2-Phospho-4-(cytidine 5'-diphospho)-2-C-methyl-D-erythritol <=> 2-C-Methyl-D-erythritol 2,4-cyclodiphosphate + CMP (R05637, EC 4.6.1.12). Catalysed by 2-C-methyl-D-erythritol 4-phosphate cytidylyltransferase / 2-C-methyl-D-erythritol 2,4-cyclodiphosphate synthase: ispDF.
(6) 2-C-Methyl-D-erythritol 2,4-cyclodiphosphate <=> 1-Hydroxy-2-methyl-2-butenyl 4-diphosphate. 2-C-Methyl-D-erythritol 2,4-cyclodiphosphate + 2 Reduced ferredoxin <=> 1-Hydroxy-2-methyl-2-butenyl 4-diphosphate + H2O + 2 Oxidized ferredoxin (R08689, EC 1.17.7.1). Catalysed by (E)-4-hydroxy-3-methylbut-2-enyl-diphosphate synthase: hp908_0636. Alternatively: 1-Hydroxy-2-methyl-2-butenyl 4-diphosphate + H2O + Oxidized flavodoxin <=> 2-C-Methyl-D-erythritol 2,4-cyclodiphosphate + Reduced flavodoxin (R10859, EC 1.17.7.3). Catalysed by (E)-4-hydroxy-3-methylbut-2-enyl-diphosphate synthase: hp908_0636.
(7) 1-Hydroxy-2-methyl-2-butenyl 4-diphosphate <=> Isopentenyl diphosphate. 1-Hydroxy-2-methyl-2-butenyl 4-diphosphate + 2 Reduced ferredoxin + 2 H+ <=> Isopentenyl diphosphate + 2 Oxidized ferredoxin + H2O (R05884, EC 1.17.7.4). Catalysed by 4-hydroxy-3-methylbut-2-en-1-yl diphosphate reductase: ispH (hp908_1043).
(8) Isopentenyl diphosphate <=> Dimethylallyl diphosphate. Reaction R01123. No gene is listed for this step.

[Lysine biosynthesis, DAP aminotransferase pathway, aspartate => lysine (module M00527, partly present)]
(1) L-Aspartate <=> 4-Phospho-L-aspartate. Reaction R00480 (lysC), as in step 1 of module M00018.
(2) 4-Phospho-L-aspartate <=> L-Aspartate 4-semialdehyde. Reaction R02291 (hp908_1192), as in step 2 of module M00018.
(3) L-Aspartate 4-semialdehyde <=> (2S,4S)-4-Hydroxy-2,3,4,5-tetrahydrodipicolinate. L-Aspartate 4-semialdehyde + Pyruvate <=> (2S,4S)-4-Hydroxy-2,3,4,5-tetrahydrodipicolinate + H2O (R10147, EC 4.3.3.7). Catalysed by 4-hydroxy-tetrahydrodipicolinate synthase: dapA (hp908_0450).
(4) (2S,4S)-4-Hydroxy-2,3,4,5-tetrahydrodipicolinate <=> 2,3,4,5-Tetrahydrodipicolinate. 2,3,4,5-Tetrahydrodipicolinate + NAD+ + H2O <=> (2S,4S)-4-Hydroxy-2,3,4,5-tetrahydrodipicolinate + NADH + H+ (R04198, EC 1.17.1.8). Catalysed by 4-hydroxy-tetrahydrodipicolinate reductase: dapB (hp908_0506). Alternatively: 2,3,4,5-Tetrahydrodipicolinate + NADP+ + H2O <=> (2S,4S)-4-Hydroxy-2,3,4,5-tetrahydrodipicolinate + NADPH + H+ (R04199, EC 1.17.1.8). Catalysed by 4-hydroxy-tetrahydrodipicolinate reductase: dapB.
(5) 2,3,4,5-Tetrahydrodipicolinate <=> LL-2,6-Diaminoheptanedioate. Reaction R07613. No gene is listed for this step.
(6) LL-2,6-Diaminoheptanedioate <=> meso-2,6-Diaminoheptanedioate (R02735, EC 5.1.1.7). Catalysed by diaminopimelate epimerase: dapF (hp908_0571).
(7) meso-2,6-Diaminoheptanedioate <=> L-Lysine. meso-2,6-Diaminoheptanedioate <=> L-Lysine + CO2 (R00451, EC 4.1.1.20). Catalysed by diaminopimelate decarboxylase: lysA (hp908_0304).

[Valine/isoleucine biosynthesis, pyruvate => valine / 2-oxobutanoate => isoleucine (module M00019, partly present)]
(1) Pyruvate <=> (S)-2-Acetolactate. Reaction R00226. No gene is listed for this step.
(2) (S)-2-Acetolactate <=> 3-Hydroxy-3-methyl-2-oxobutanoic acid (R05071, EC 1.1.1.86). Catalysed by ketol-acid reductoisomerase: ilvC (hp908_0346).
(3) 3-Hydroxy-3-methyl-2-oxobutanoic acid <=> (R)-2,3-Dihydroxy-3-methylbutanoate. (R)-2,3-Dihydroxy-3-methylbutanoate + NADP+ <=> 3-Hydroxy-3-methyl-2-oxobutanoic acid + NADPH + H+ (R04440, EC 1.1.1.86). Catalysed by ketol-acid reductoisomerase: ilvC.
* Alternative to steps 2-3: (S)-2-Acetolactate => (R)-2,3-Dihydroxy-3-methylbutanoate. (R)-2,3-Dihydroxy-3-methylbutanoate + NADP+ <=> (S)-2-Acetolactate + NADPH + H+ (R04439, EC 1.1.1.86). Catalysed by ketol-acid reductoisomerase: ilvC.
(4) (R)-2,3-Dihydroxy-3-methylbutanoate <=> 3-Methyl-2-oxobutanoic acid. Reaction R04441. No gene is listed for this step.
(5) 3-Methyl-2-oxobutanoic acid <=> L-Valine. L-Valine + 2-Oxoglutarate <=> 3-Methyl-2-oxobutanoic acid + L-Glutamate (R01214, EC 2.6.1.42). Catalysed by branched-chain amino acid aminotransferase: ilvE (hp908_1450).
(6) New starting compound: 2-Oxobutanoate <=> (S)-2-Aceto-2-hydroxybutanoate. Reaction R08648. No gene is listed for this step.
(7) (S)-2-Aceto-2-hydroxybutanoate <=> (R)-3-Hydroxy-3-methyl-2-oxopentanoate (R05069, EC 1.1.1.86). Catalysed by ketol-acid reductoisomerase: ilvC.
(8) (R)-3-Hydroxy-3-methyl-2-oxopentanoate <=> (R)-2,3-Dihydroxy-3-methylpentanoate. (R)-2,3-Dihydroxy-3-methylpentanoate + NADP+ <=> (R)-3-Hydroxy-3-methyl-2-oxopentanoate + NADPH + H+ (R05068, EC 1.1.1.86). Catalysed by ketol-acid reductoisomerase: ilvC.
(9) (R)-2,3-Dihydroxy-3-methylpentanoate <=> (S)-3-Methyl-2-oxopentanoic acid. Reaction R05070. No gene is listed for this step.
(10) (S)-3-Methyl-2-oxopentanoic acid <=> L-Isoleucine. L-Isoleucine + 2-Oxoglutarate <=> (S)-3-Methyl-2-oxopentanoic acid + L-Glutamate (R02199, EC 2.6.1.42). Catalysed by branched-chain amino acid aminotransferase: ilvE.

[Pantothenate biosynthesis, valine/L-aspartate => pantothenate (module M00119, partly present)]
(1) L-Valine <=> 3-Methyl-2-oxobutanoic acid. Reaction R01214 (ilvE), as in step 5 of module M00019.
(2) 3-Methyl-2-oxobutanoic acid <=> 2-Dehydropantoate. 5,10-Methylenetetrahydrofolate + 3-Methyl-2-oxobutanoic acid + H2O <=> Tetrahydrofolate + 2-Dehydropantoate (R01226, EC 2.1.2.11). Catalysed by 3-methyl-2-oxobutanoate hydroxymethyltransferase: panB (hp908_0406).
(3) 2-Dehydropantoate <=> (R)-Pantoate. Reaction R02472. No gene is listed for this step.
(4) New starting compound: L-Aspartate <=> beta-Alanine. L-Aspartate <=> beta-Alanine + CO2 (R00489, EC 4.1.1.11). Catalysed by aspartate 1-decarboxylase: panD (hp908_0037).
(5) (R)-Pantoate + beta-Alanine <=> Pantothenate. ATP + (R)-Pantoate + beta-Alanine <=> AMP + Diphosphate + Pantothenate (R02473, EC 6.3.2.1). Catalysed by pantoate--beta-alanine ligase: panC (hp908_0006).

[C10-C20 isoprenoid biosynthesis, bacteria (module M00364, partly present)]
(1) Dimethylallyl diphosphate + Isopentenyl diphosphate <=> Geranyl diphosphate. Dimethylallyl diphosphate + Isopentenyl diphosphate <=> Diphosphate + Geranyl diphosphate (R01658, EC 2.5.1.1). Catalysed by farnesyl diphosphate synthase: hp908_0943.
(2) Geranyl diphosphate + Isopentenyl diphosphate <=> trans,trans-Farnesyl diphosphate. Geranyl diphosphate + Isopentenyl diphosphate <=> Diphosphate + trans,trans-Farnesyl diphosphate (R02003, EC 2.5.1.10). Catalysed by farnesyl diphosphate synthase: hp908_0943.
(3) trans,trans-Farnesyl diphosphate + Isopentenyl diphosphate <=> Geranylgeranyl diphosphate. Reaction R02061. No gene is listed for this step.

[Further reactions]
* Acetyl-CoA <=> Acetoacetyl-CoA. 2 Acetyl-CoA <=> CoA + Acetoacetyl-CoA (R00238, EC 2.3.1.9). Catalysed by acetyl-CoA C-acetyltransferase: hp908_0708.
* trans-Anhydromevalonate 5-phosphate <=> Isopentenyl phosphate. trans-Anhydromevalonate 5-phosphate <=> Isopentenyl phosphate + CO2 (R12895, EC 4.1.1.126). Catalysed by flavin prenyltransferase: ubiX (hp908_1460).
* Glycolate + Oxygen <=> Glyoxylate + Hydrogen peroxide (R00475, EC 1.1.3.15). Catalysed by glycolate dehydrogenase FAD-linked subunit: hp908_0505.
* Hydrogen peroxide <=> Oxygen. 2 Hydrogen peroxide <=> Oxygen + 2 H2O (R00009, EC 1.11.1.6). Catalysed by catalase: katA1 (hp908_0482), katA2 (hp908_0888).
* Glycine <=> L-Serine. 5,10-Methylenetetrahydrofolate + Glycine + H2O <=> Tetrahydrofolate + L-Serine (R00945, EC 2.1.2.1). Catalysed by glycine hydroxymethyltransferase: glyA (hp908_0193).
* Demethylmenaquinol <=> Menaquinol. Demethylmenaquinol + S-Adenosyl-L-methionine <=> Menaquinol + S-Adenosyl-L-homocysteine (R09736, EC 2.1.1.163). Catalysed by demethylmenaquinone methyltransferase / 2-methoxy-6-polyprenyl-1,4-benzoquinol methylase: ubiE1 (hp908_1467).
* 4-Hydroxybenzoate + all-trans-Polyprenyl diphosphate <=> 4-Hydroxy-3-polyprenylbenzoate. all-trans-Polyprenyl diphosphate + 4-Hydroxybenzoate <=> 4-Hydroxy-3-polyprenylbenzoate + Diphosphate (R05000, EC 2.5.1.39). Catalysed by 4-hydroxybenzoate polyprenyltransferase: hp908_1364.
* 4-Hydroxy-3-polyprenylbenzoate <=> 2-Polyprenylphenol. 2-Polyprenylphenol + CO2 <=> 4-Hydroxy-3-polyprenylbenzoate (R04985, EC 4.1.1.98). Catalysed by 4-hydroxy-3-polyprenylbenzoate decarboxylase: ubiD (hp908_1047); flavin prenyltransferase: ubiX.
* 2-Methoxy-6-all-trans-polyprenyl-1,4-benzoquinol <=> 5-Methoxy-2-methyl-3-(all-trans-polyprenyl)benzene-1,4-diol. S-Adenosyl-L-methionine + 2-Methoxy-6-all-trans-polyprenyl-1,4-benzoquinol <=> S-Adenosyl-L-homocysteine + 5-Methoxy-2-methyl-3-(all-trans-polyprenyl)benzene-1,4-diol (R09737, EC 2.1.1.201). Catalysed by demethylmenaquinone methyltransferase / 2-methoxy-6-polyprenyl-1,4-benzoquinol methylase: ubiE1.
* D-Mannose 6-phosphate <=> D-Mannose 1-phosphate (R01818, EC 5.4.2.8). Catalysed by phosphomannomutase / phosphoglucomutase: hp908_1275.
* D-Mannose 1-phosphate <=> GDP-mannose. GTP + D-Mannose 1-phosphate <=> Diphosphate + GDP-mannose (R00885, EC 2.7.7.13). Catalysed by mannose-1-phosphate guanylyltransferase: manC (hp908_0045).
* Anthraniloyl-CoA <=> 2-Methylquinolin-4-ol. Anthraniloyl-CoA + 2 Malonyl-CoA <=> 2-Methylquinolin-4-ol + 3 CO2 + 3 CoA (R12049, EC 2.3.1.-). Catalysed by acyl carrier protein: accP (hp908_0564).
* Indoleglycerol phosphate <=> Indole. Indoleglycerol phosphate <=> Indole + D-Glyceraldehyde 3-phosphate (R02340, EC 4.2.1.20). Catalysed by tryptophan synthase alpha chain: trpA; tryptophan synthase beta chain: trpB.
* L-Methionine <=> S-Adenosyl-L-methionine. Orthophosphate + Diphosphate + S-Adenosyl-L-methionine <=> ATP + L-Methionine + H2O (R00177, EC 2.5.1.6). Catalysed by S-adenosylmethionine synthetase: metK (hp908_0206).
* Acetyl-CoA + Oxaloacetate <=> Citrate. Citrate + CoA <=> Acetyl-CoA + H2O + Oxaloacetate (R00351, EC 2.3.3.1). Catalysed by citrate synthase: hp908_0029.
* Citrate <=> cis-Aconitate. Citrate <=> cis-Aconitate + H2O (R01325, EC 4.2.1.3). Catalysed by aconitate hydratase 2 / 2-methylisocitrate dehydratase: acnB (hp908_0794).
* cis-Aconitate <=> Isocitrate. Isocitrate <=> cis-Aconitate + H2O (R01900, EC 4.2.1.3). Catalysed by aconitate hydratase 2 / 2-methylisocitrate dehydratase: acnB.
* Ammonia <=> L-Glutamine. ATP + L-Glutamate + Ammonia <=> ADP + Orthophosphate + L-Glutamine (R00253, EC 6.3.1.2). Catalysed by glutamine synthetase: hp908_0510.
* L-Glutamine <=> Carbamoyl phosphate. 2 ATP + L-Glutamine + HCO3- + H2O <=> 2 ADP + Orthophosphate + L-Glutamate + Carbamoyl phosphate (R00575, EC 6.3.5.5). Catalysed by carbamoyl-phosphate synthase large subunit: carB (hp908_0932); carbamoyl-phosphate synthase small subunit: hp908_1238.
* Chorismate <=> Prephenate (R01715, EC 5.4.99.5). Catalysed by chorismate mutase: hp908_0305.
* Phenylpyruvate <=> L-Phenylalanine. L-Phenylalanine + 2-Oxoglutarate <=> Phenylpyruvate + L-Glutamate (R00694, EC 2.6.1.1). Catalysed by aspartate aminotransferase: hp908_0683.
